output_orthofinder_from_HS (PaulineGHG/aucomana): pyridoxal 5'-phosphate biosynthesis I
Organism: an organism or community that the file does not name
7 reactions and 8 genes.

1. 1-deoxy-D-xylulose-5-phosphate synthase (DXS-RXN)
   H+ + pyruvate + D-glyceraldehyde 3-phosphate => 1-deoxy-D-xylulose 5-phosphate + CO2  (cytosol)
   Genes: EC042_0458

2. pyridoxine 5'-phosphate synthase (PDXJ-RXN)
   1-deoxy-D-xylulose 5-phosphate + 3-amino-1-hydroxyacetone 1-phosphate => H+ + pyridoxine 5'-phosphate + phosphate + 2 H2O  (cytosol)
   Genes: EC042_2768

3. pyridoxamine 5'-phosphate oxidase (PNPOXI-RXN)
   dioxygen + pyridoxine 5'-phosphate => hydrogen peroxide + pyridoxal 5'-phosphate  (cytosol)
   Genes: EC042_1807

4. D-erythrose-4-phosphate dehydrogenase (ERYTH4PDEHYDROG-RXN)
   D-erythrose 4-phosphate + NAD+ + H2O => 4-phospho-D-erythronate + NADH + 2 H+  (cytosol)
   Genes: EC042_3136

5. erythronate-4-phosphate dehydrogenase (ERYTHRON4PDEHYDROG-RXN)
   NAD+ + 4-phospho-D-erythronate => H+ + (3R)-3-hydroxy-2-oxo-4 phosphooxybutanoate + NADH  (cytosol)
   Genes: EC042_2561

6. leucyl/phenylalanyl-tRNA--protein transferase (PSERTRANSAMPYR-RXN)
   4-phosphooxy-L-threonine + 2-oxoglutarate <=> (3R)-3-hydroxy-2-oxo-4 phosphooxybutanoate + L-glutamate  (cytosol)
   Genes: (EC042_0997) or (EC042_0977)

7. 4-hydroxythreonine-4-phosphate dehydrogenase (RXN-13179)
   4-phosphooxy-L-threonine + NAD+ => 3-amino-1-hydroxyacetone 1-phosphate + CO2 + NADH  (cytosol)
   Genes: EC042_0056

Genes: EC042_0458, EC042_3136, EC042_2561, EC042_2768, EC042_1807, EC042_0997, EC042_0977, EC042_0056